TBepi2754_SEED_model (celawson87/reverseEcology): Exchange and demand reactions
Organism: an organism or community that the file does not name
55 reactions.

Boundary reactions, extracellular_0, both ways: met-L-ala-L; L-Valine; Ala-Leu; Gly-Cys; Vitamin B12; Phosphate; Gly-Tyr; Sulfate; Spermidine; Glycerol-3-phosphate; K+; Cys-Gly; ala-L-glu-L; Butyro-betaine; gly-asp-L; H2S2O3; Ala-His; Gly-Leu; ala-L-asp-L; Maltohexaose; L-Proline; Ala-Gln; L-Isoleucine; NH3; BET; L-Leucine; HYXN; Fe2+; Cl-; BIOT; gly-glu-L; Mn2+; crotonobetaine; Gly-Gln; gly-asn-L; Amylotriose; ARSENOBETAINE; Ni2+; L-alanylglycine; Cbl; Gly-Met; Xylose; Maltose; Gly-Phe; Urea; Putrescine; Vitamin B12r; ala-L-Thr-L; gly-pro-L; Mg; fe3; H2O; CO2; O2.
Boundary reactions, cytosol_0, both ways: Biomass.